Reactions with no subsystem in Escherichia coli (genome 562.63894) (part 4 of 4)
Subsystem of BiGGr 562_63894, a genome-scale metabolic model of Escherichia coli (genome 562.63894). It holds 581 reactions and 238 genes.

443. Lysophospholipase L1 (2-acylglycerophosphoglycerol, n-C18:1) (periplasm)
   1-Acyl-sn-glycero-3-phosphoglycerol (n-C18:1) + H2O -> sn-glycero-3-phosphoglycerol(1-) + hydron + oleate  (periplasm)
   Genes: PGOJNJHH_00501

444. Cardiolipin synthase (periplasmic, n-C12:0)
   2 Phosphatidylglycerol (didodecanoyl, n-C12:0) <-> Cardiolipin (tetradodecanoyl, n-C12:0) + glycerol  (periplasm)
   Genes: PGOJNJHH_01339

445. Cardiolipin hydrolase (periplasm, n-C12:0)
   Cardiolipin (tetradodecanoyl, n-C12:0) + H2O -> hydron + 1,2-didodecanoyl-sn-glycerol 3-phosphate + Phosphatidylglycerol (didodecanoyl, n-C12:0)  (periplasm)

446. Phosphatidate phosphatase (periplasmic, n-C12:0)
   H2O + 1,2-didodecanoyl-sn-glycerol 3-phosphate -> 1,2-dilauroyl-sn-glycerol + phosphate  (periplasm)
   Genes: PGOJNJHH_01383

447. Phospholipase A2 (phosphatidate, n-C12:0) (periplasm)
   H2O + 1,2-didodecanoyl-sn-glycerol 3-phosphate -> 1-lauroyl-sn-glycerol 3-phosphate(2-) + dodecanoate + hydron  (periplasm)
   Genes: PGOJNJHH_06288

448. Phospholipase A1 (phosphatidate, n-C12:0) (periplasm)
   H2O + 1,2-didodecanoyl-sn-glycerol 3-phosphate -> 2-dodecanoyl-sn-glycerol 3-phosphate + dodecanoate  (periplasm)
   Genes: PGOJNJHH_06288

449. Phospholipase A1 (phosphatidylglycerol, n-C12:0) (periplasm)
   H2O + Phosphatidylglycerol (didodecanoyl, n-C12:0) -> 2-Acyl-sn-glycero-3-phosphoglycerol (n-C12:0) + dodecanoate + hydron  (periplasm)
   Genes: PGOJNJHH_06288

450. Phospholipase A2 (phosphatidylglycerol, n-C12:0) (periplasm)
   H2O + Phosphatidylglycerol (didodecanoyl, n-C12:0) -> 1-Acyl-sn-glycero-3-phosphoglycerol (n-C12:0) + dodecanoate + hydron  (periplasm)
   Genes: PGOJNJHH_06288

451. Lysophospholipase L1 (2-acylglycerophosphoglycerol, n-C12:0) (periplasm)
   1-Acyl-sn-glycero-3-phosphoglycerol (n-C12:0) + H2O -> dodecanoate + sn-glycero-3-phosphoglycerol(1-) + hydron  (periplasm)
   Genes: PGOJNJHH_00501

452. Cardiolipin synthase (periplasmic, n-C16:0)
   2 Phosphatidylglycerol (dihexadecanoyl, n-C16:0) <-> Cardiolipin (tetrahexadecanoyl, n-C16:0) + glycerol  (periplasm)
   Genes: PGOJNJHH_01339

453. Cardiolipin hydrolase (periplasm, n-C16:0)
   Cardiolipin (tetrahexadecanoyl, n-C16:0) + H2O -> hydron + 1,2-dihexadecanoyl-sn-glycerol-3-phosphate(2-) + Phosphatidylglycerol (dihexadecanoyl, n-C16:0)  (periplasm)

454. Apolipoprotein N-acyltransferase (phosphatidylglycerol, periplasm)
   Applipoprotein + Phosphatidylglycerol (dihexadecanoyl, n-C16:0) -> 2-Acyl-sn-glycero-3-phosphoglycerol (n-C16:0) + Lipoprotein  (periplasm)
   Genes: PGOJNJHH_01763 and PGOJNJHH_00645

455. Phospholipase A2 (phosphatidylglycerol, n-C16:0) (periplasm)
   H2O + Phosphatidylglycerol (dihexadecanoyl, n-C16:0) -> 1-hexadecanoyl-sn-glycero-3-phospho-(1'-sn-glycerol)(1-) + hydron + hexadecanoate  (periplasm)
   Genes: PGOJNJHH_06288

456. Phospholipase A1 (phosphatidylglycerol, n-C16:0) (periplasm)
   H2O + Phosphatidylglycerol (dihexadecanoyl, n-C16:0) -> 2-Acyl-sn-glycero-3-phosphoglycerol (n-C16:0) + hydron + hexadecanoate  (periplasm)
   Genes: PGOJNJHH_06288

457. Phospholipase A1 (phosphatidate, n-C16:0) (periplasm)
   H2O + 1,2-dihexadecanoyl-sn-glycerol-3-phosphate(2-) -> 2-hexadecanoyl-sn-glycerol 3-phosphate + hexadecanoate  (periplasm)
   Genes: PGOJNJHH_06288

458. Cardiolipin synthase (periplasmic, n-C16:1)
   2 Phosphatidylglycerol (dihexadec-9-enoyl, n-C16:1) <-> Cardiolipin (tetrahexadec-9-enoyl, n-C16:1) + glycerol  (periplasm)
   Genes: PGOJNJHH_01339

459. Cardiolipin hydrolase (periplasm, n-C16:1)
   Cardiolipin (tetrahexadec-9-enoyl, n-C16:1) + H2O -> hydron + 1,2-dihexadec-9-enoyl-sn-glycerol 3-phosphate + Phosphatidylglycerol (dihexadec-9-enoyl, n-C16:1)  (periplasm)

460. Phosphatidate phosphatase (periplasmic, n-C16:1)
   H2O + 1,2-dihexadec-9-enoyl-sn-glycerol 3-phosphate -> 1,2-di-palmitoleoyl-2-sn-glycerol + phosphate  (periplasm)
   Genes: PGOJNJHH_01383

461. Phospholipase A2 (phosphatidate, n-C16:1) (periplasm)
   H2O + 1,2-dihexadec-9-enoyl-sn-glycerol 3-phosphate -> 1-hexadec-9-enoyl-sn-glycerol 3-phosphate + hydron + palmitoleate  (periplasm)
   Genes: PGOJNJHH_06288

462. Lysophospholipase L1 (2-acylglycerophosphotidate, n-C16:1) (periplasm)
   1-hexadec-9-enoyl-sn-glycerol 3-phosphate + H2O -> sn-glycerol 3-phosphate(2-) + hydron + palmitoleate  (periplasm)
   Genes: PGOJNJHH_00501

463. Phospholipase A1 (phosphatidate, n-C16:1) (periplasm)
   H2O + 1,2-dihexadec-9-enoyl-sn-glycerol 3-phosphate -> 2-hexadec-9-enoyl-sn-glycerol 3-phosphate + palmitoleate  (periplasm)
   Genes: PGOJNJHH_06288

464. Phospholipase A1 (phosphatidylglycerol, n-C16:1) (periplasm)
   H2O + Phosphatidylglycerol (dihexadec-9-enoyl, n-C16:1) -> 2-Acyl-sn-glycero-3-phosphoglycerol (n-C16:1) + hydron + palmitoleate  (periplasm)
   Genes: PGOJNJHH_06288

465. Phospholipase A2 (phosphatidylglycerol, n-C16:1) (periplasm)
   H2O + Phosphatidylglycerol (dihexadec-9-enoyl, n-C16:1) -> 1-Acyl-sn-glycero-3-phosphoglycerol (n-C16:1) + hydron + palmitoleate  (periplasm)
   Genes: PGOJNJHH_06288

466. Lysophospholipase L1 (2-acylglycerophosphoglycerol, n-C16:1) (periplasm)
   1-Acyl-sn-glycero-3-phosphoglycerol (n-C16:1) + H2O -> sn-glycero-3-phosphoglycerol(1-) + hydron + palmitoleate  (periplasm)
   Genes: PGOJNJHH_00501

467. Cardiolipin synthase (periplasmic, n-C14:1)
   2 Phosphatidylglycerol (ditetradec-7-enoyl, n-C14:1) <-> Cardiolipin (tetratetradec-7-enoyl, n-C14:1) + glycerol  (periplasm)
   Genes: PGOJNJHH_01339

468. Cardiolipin hydrolase (periplasm, n-C14:1)
   Cardiolipin (tetratetradec-7-enoyl, n-C14:1) + H2O -> hydron + 1,2-ditetradec-7-enoyl-sn-glycerol 3-phosphate + Phosphatidylglycerol (ditetradec-7-enoyl, n-C14:1)  (periplasm)

469. Phosphatidate phosphatase (periplasmic, n-C14:1)
   H2O + 1,2-ditetradec-7-enoyl-sn-glycerol 3-phosphate -> 1,2-di-(7Z-tetradecenoyl)-sn-glycerol + phosphate  (periplasm)
   Genes: PGOJNJHH_01383

470. Phospholipase A2 (phosphatidate, n-C14:1) (periplasm)
   H2O + 1,2-ditetradec-7-enoyl-sn-glycerol 3-phosphate -> 1-tetradec-7-enoyl-sn-glycerol 3-phosphate + hydron + myristoleate  (periplasm)
   Genes: PGOJNJHH_06288

471. Lysophospholipase L1 (2-acylglycerophosphotidate, n-C14:1) (periplasm)
   1-tetradec-7-enoyl-sn-glycerol 3-phosphate + H2O -> sn-glycerol 3-phosphate(2-) + hydron + myristoleate  (periplasm)
   Genes: PGOJNJHH_00501

472. Phospholipase A1 (phosphatidate, n-C14:1) (periplasm)
   H2O + 1,2-ditetradec-7-enoyl-sn-glycerol 3-phosphate -> 2-tetradec-7-enoyl-sn-glycerol 3-phosphate + myristoleate  (periplasm)
   Genes: PGOJNJHH_06288

473. Phospholipase A1 (phosphatidylglycerol, n-C14:1) (periplasm)
   H2O + Phosphatidylglycerol (ditetradec-7-enoyl, n-C14:1) -> 2-Acyl-sn-glycero-3-phosphoglycerol (n-C14:1) + hydron + myristoleate  (periplasm)
   Genes: PGOJNJHH_06288

474. Phospholipase A2 (phosphatidylglycerol, n-C14:1) (periplasm)
   H2O + Phosphatidylglycerol (ditetradec-7-enoyl, n-C14:1) -> 1-Acyl-sn-glycero-3-phosphoglycerol (n-C14:1) + hydron + myristoleate  (periplasm)
   Genes: PGOJNJHH_06288

475. Lysophospholipase L1 (2-acylglycerophosphoglycerol, n-C14:1) (periplasm)
   1-Acyl-sn-glycero-3-phosphoglycerol (n-C14:1) + H2O -> sn-glycero-3-phosphoglycerol(1-) + hydron + myristoleate  (periplasm)
   Genes: PGOJNJHH_00501

476. Phosphatidylglycerol phosphate phosphatase (periplasm, n-C14:1)
   H2O + Phosphatidylglycerophosphate (ditetradec-7-enoyl, n-C14:1) -> Phosphatidylglycerol (ditetradec-7-enoyl, n-C14:1) + phosphate  (periplasm)
   Genes: PGOJNJHH_00411 or PGOJNJHH_01383

477. Phosphatidylglycerol phosphate phosphatase (periplasm, n-C16:0)
   H2O + Phosphatidylglycerophosphate (dihexadecanoyl, n-C16:0) -> Phosphatidylglycerol (dihexadecanoyl, n-C16:0) + phosphate  (periplasm)
   Genes: PGOJNJHH_00411 or PGOJNJHH_01383

478. Phosphatidylglycerol phosphate phosphatase (periplasm, n-C18:0)
   H2O + Phosphatidylglycerophosphate (dioctadecanoyl, n-C18:0) -> Phosphatidylglycerol (dioctadecanoyl, n-C18:0) + phosphate  (periplasm)
   Genes: PGOJNJHH_00411 or PGOJNJHH_01383

479. Lysophospholipase L2 (2-acylglycerophosphotidate, n-C14:1)
   2-tetradec-7-enoyl-sn-glycerol 3-phosphate + H2O -> sn-glycerol 3-phosphate(2-) + 2 hydron + myristoleate  (cytosol)
   Genes: PGOJNJHH_04144

480. Phosphatidylglycerol synthase (n-C16:0)
   CDP-dipalmitoyl-sn-glycerol(2-) + sn-glycerol 3-phosphate(2-) -> cytidine 5'-monophosphate(2-) + hydron + Phosphatidylglycerophosphate (dihexadecanoyl, n-C16:0)  (cytosol)
   Genes: PGOJNJHH_02016

481. Phosphatidylglycerol phosphate phosphatase (n-C16:0)
   H2O + Phosphatidylglycerophosphate (dihexadecanoyl, n-C16:0) -> Phosphatidylglycerol (dihexadecanoyl, n-C16:0) + phosphate  (cytosol)
   Genes: PGOJNJHH_00411 or PGOJNJHH_01383

482. Murein crosslinking transpeptidase 1A:(A2pm->D-ala) (periplasm)
   Two linked disacharide pentapeptide murein units (uncrosslinked, middle of chain) -> D-alanine + Two disacharide linked murein units, pentapeptide crosslinked tetrapeptide (A2pm->D-ala) (middle of chain)  (periplasm)
   Genes: (PGOJNJHH_00631 and PGOJNJHH_00100 and PGOJNJHH_03743) or (PGOJNJHH_00631 and PGOJNJHH_00100 and PGOJNJHH_00150)

483. Murein D,D-carboxypeptidase (murein5px4p) (periplasm)
   H2O + Two disacharide linked murein units, pentapeptide crosslinked tetrapeptide (A2pm->D-ala) (middle of chain) -> D-alanine + Two disacharide linked murein units, tetrapeptide corsslinked tetrapeptide (A2pm->D-ala) (middle of chain)  (periplasm)
   Genes: PGOJNJHH_00628 or PGOJNJHH_03546 or PGOJNJHH_00865 or PGOJNJHH_06350 or PGOJNJHH_00362 or PGOJNJHH_02594

484. Murein D,D-endopeptidase (murein4px4p) (periplasm)
   H2O + Two disacharide linked murein units, tetrapeptide corsslinked tetrapeptide (A2pm->D-ala) (middle of chain) -> Two linked disacharide tetrapeptide murein units (uncrosslinked, middle of chain)  (periplasm)
   Genes: PGOJNJHH_03546 or PGOJNJHH_02502 or PGOJNJHH_02297 or PGOJNJHH_01738 or PGOJNJHH_01953 or PGOJNJHH_02338 or PGOJNJHH_00362

485. Murein lytic transglycosylase (murein4p4p) (periplasm)
   Two linked disacharide tetrapeptide murein units (uncrosslinked, middle of chain) -> 2 N-Acetyl-D-glucosamine(anhydrous)N-Acetylmuramyl-tetrapeptide  (periplasm)
   Genes: PGOJNJHH_03226 or PGOJNJHH_00002 or PGOJNJHH_02916 or PGOJNJHH_01275 or PGOJNJHH_02795 or PGOJNJHH_00207 or PGOJNJHH_01153

486. N-Acetyl-D-glucosamine(anhydrous)N-Acetylmuramyl-tetrapeptide amidase (periplasm)
   N-Acetyl-D-glucosamine(anhydrous)N-Acetylmuramyl-tetrapeptide + H2O -> L-alanine-D-glutamate-meso-2,6-diaminoheptanedioate-D-alanine + N-Acetyl-D-glucosamine(anhydrous)N-Acetylmuramic acid  (periplasm)
   Genes: PGOJNJHH_03048 or PGOJNJHH_04560 or PGOJNJHH_02599

487. Tetrapeptide L,D-carboxypeptidase (periplasm)
   L-alanine-D-glutamate-meso-2,6-diaminoheptanedioate-D-alanine + H2O -> L-alanine-D-glutamate-meso-2,6-diaminoheptanedioate + D-alanine  (periplasm)
   Genes: PGOJNJHH_02338

488. N-Acetyl-D-glucosamine(anhydrous)N-Acetylmuramyl-tetrapeptide L,D-carboxypeptidase (periplasmic)
   N-Acetyl-D-glucosamine(anhydrous)N-Acetylmuramyl-tetrapeptide + H2O -> D-alanine + N-Acetyl-D-glucosamine(anhydrous)N-Acetylmuramyl-tripeptide  (periplasm)
   Genes: PGOJNJHH_02338

489. N-Acetyl-D-glucosamine(anhydrous)N-Acetylmuramyl-tripeptide amidase (periplasm)
   N-Acetyl-D-glucosamine(anhydrous)N-Acetylmuramyl-tripeptide + H2O -> L-alanine-D-glutamate-meso-2,6-diaminoheptanedioate + N-Acetyl-D-glucosamine(anhydrous)N-Acetylmuramic acid  (periplasm)
   Genes: PGOJNJHH_04560 or PGOJNJHH_02599 or PGOJNJHH_03048

490. Murein L,D-carboxypeptidase (murein4p4p) (periplasm)
   H2O + Two linked disacharide tetrapeptide murein units (uncrosslinked, middle of chain) -> D-alanine + Two linked disacharide tetrapeptide and tripeptide murein units (uncrosslinked, middle of chain)  (periplasm)
   Genes: PGOJNJHH_00967 or PGOJNJHH_04994 or PGOJNJHH_01172 or PGOJNJHH_01764 or PGOJNJHH_00839

491. Murein L,D-carboxypeptidase (murein4p3p) (periplasm)
   H2O + Two linked disacharide tetrapeptide and tripeptide murein units (uncrosslinked, middle of chain) -> D-alanine + Two linked disacharide tripeptide murein units (uncrosslinked, middle of chain)  (periplasm)
   Genes: PGOJNJHH_01172 or PGOJNJHH_00839 or PGOJNJHH_04994 or PGOJNJHH_01764 or PGOJNJHH_00967

492. Murein lytic transglycosylase (murein3p3p) (periplasm)
   Two linked disacharide tripeptide murein units (uncrosslinked, middle of chain) -> 2 N-Acetyl-D-glucosamine(anhydrous)N-Acetylmuramyl-tripeptide  (periplasm)
   Genes: PGOJNJHH_00002 or PGOJNJHH_02916 or PGOJNJHH_01275 or PGOJNJHH_03226 or PGOJNJHH_02795 or PGOJNJHH_00207 or PGOJNJHH_01153

493. Murein lytic transglycosylase (murein4p3p) (periplasm)
   Two linked disacharide tetrapeptide and tripeptide murein units (uncrosslinked, middle of chain) -> N-Acetyl-D-glucosamine(anhydrous)N-Acetylmuramyl-tripeptide + N-Acetyl-D-glucosamine(anhydrous)N-Acetylmuramyl-tetrapeptide  (periplasm)
   Genes: PGOJNJHH_03226 or PGOJNJHH_00002 or PGOJNJHH_02916 or PGOJNJHH_01275 or PGOJNJHH_02795 or PGOJNJHH_00207 or PGOJNJHH_01153

494. Murein L,D-carboxypeptidase (murein5px4p) (periplasm)
   H2O + Two disacharide linked murein units, pentapeptide crosslinked tetrapeptide (A2pm->D-ala) (middle of chain) -> D-alanyl-D-alanine zwitterion + Two disacharide linked murein units, tripeptide crosslinked tetrapeptide (A2pm->D-ala) (middle of chain)  (periplasm)
   Genes: PGOJNJHH_00967 or PGOJNJHH_04994 or PGOJNJHH_01172 or PGOJNJHH_01764 or PGOJNJHH_00839

495. Murein D,D-endopeptidase (murein3px4p) (periplasm)
   H2O + Two disacharide linked murein units, tripeptide crosslinked tetrapeptide (A2pm->D-ala) (middle of chain) -> Two linked disacharide tetrapeptide and tripeptide murein units (uncrosslinked, middle of chain)  (periplasm)
   Genes: PGOJNJHH_03546 or PGOJNJHH_02502 or PGOJNJHH_02297 or PGOJNJHH_01738 or PGOJNJHH_01953 or PGOJNJHH_02338 or PGOJNJHH_00362

496. Murein D,D-endopeptidase (murein5px4p) (periplasm)
   H2O + Two disacharide linked murein units, pentapeptide crosslinked tetrapeptide (A2pm->D-ala) (middle of chain) -> Two linked disacharide pentapeptide and tetrapeptide murein units (uncrosslinked, middle of chain)  (periplasm)
   Genes: PGOJNJHH_03546 or PGOJNJHH_02502 or PGOJNJHH_02297 or PGOJNJHH_02338 or PGOJNJHH_00362 or PGOJNJHH_01738 or PGOJNJHH_01953

497. Murein D,D-carboxypeptidase (murein5p4p) (periplasm)
   H2O + Two linked disacharide pentapeptide and tetrapeptide murein units (uncrosslinked, middle of chain) -> D-alanine + Two linked disacharide tetrapeptide murein units (uncrosslinked, middle of chain)  (periplasm)
   Genes: PGOJNJHH_00628 or PGOJNJHH_03546 or PGOJNJHH_00865 or PGOJNJHH_06350 or PGOJNJHH_02594 or PGOJNJHH_00362

498. Murein crosslinking transpeptidase 1A:(A2pm->D-ala) (periplasm)
   Three linked disacharide pentapeptide murein units (uncrosslinked, middle of chain) -> 2 D-alanine + Three disacharide linked murein units (pentapeptide crosslinked tetrapeptide (A2pm->D-ala) tetrapeptide corsslinked tetrapeptide (A2pm->D-ala)) (middle of chain)  (periplasm)
   Genes: (PGOJNJHH_00631 and PGOJNJHH_00100 and PGOJNJHH_03743) or (PGOJNJHH_00631 and PGOJNJHH_00100 and PGOJNJHH_00150)

499. Murein D,D-carboxypeptidase (murein5px4px4p) (periplasm)
   H2O + Three disacharide linked murein units (pentapeptide crosslinked tetrapeptide (A2pm->D-ala) tetrapeptide corsslinked tetrapeptide (A2pm->D-ala)) (middle of chain) -> D-alanine + Three disacharide linked murein units (tetrapeptide crosslinked tetrapeptide (A2pm->D-ala) & tetrapeptide corsslinked tetrapeptide (A2pm->D-ala)) (middle of chain)  (periplasm)
   Genes: PGOJNJHH_00628 or PGOJNJHH_03546 or PGOJNJHH_00865 or PGOJNJHH_06350 or PGOJNJHH_02594 or PGOJNJHH_00362

500. Murein D,D-endopeptidase (murein4px4px4p) (periplasm)
   H2O + Three disacharide linked murein units (tetrapeptide crosslinked tetrapeptide (A2pm->D-ala) & tetrapeptide corsslinked tetrapeptide (A2pm->D-ala)) (middle of chain) -> Three disacharide linked murein units (tetrapeptide crosslinked tetrapeptide (A2pm->D-ala), one uncrosslinked tetrapaptide) (middle of chain)  (periplasm)
   Genes: PGOJNJHH_03546 or PGOJNJHH_02502 or PGOJNJHH_02297 or PGOJNJHH_00362 or PGOJNJHH_02338 or PGOJNJHH_01738 or PGOJNJHH_01953

501. Murein lytic transglycosylase (murein4px4p4p) (periplasm)
   Three disacharide linked murein units (tetrapeptide crosslinked tetrapeptide (A2pm->D-ala), one uncrosslinked tetrapaptide) (middle of chain) -> N-Acetyl-D-glucosamine(anhydrous)N-Acetylmuramyl-tetrapeptide + Two disacharide linked murein units, tetrapeptide corsslinked tetrapeptide (A2pm->D-ala) (middle of chain)  (periplasm)
   Genes: PGOJNJHH_00002 or PGOJNJHH_02916 or PGOJNJHH_01275 or PGOJNJHH_03226 or PGOJNJHH_02795 or PGOJNJHH_00207 or PGOJNJHH_01153

502. Murein crosslinking transpeptidase 1B:(A2pm->A2pm) (periplasm)
   Two linked disacharide pentapeptide murein units (uncrosslinked, middle of chain) -> D-alanyl-D-alanine zwitterion + Two disacharide linked murein units, pentapeptide corsslinked tripeptide (A2pm->A2pm) (middle of chain)  (periplasm)
   Genes: PGOJNJHH_01764 or PGOJNJHH_00967

503. Murein L,D-carboxypeptidase (murein5px3p) (periplasm)
   H2O + Two disacharide linked murein units, pentapeptide corsslinked tripeptide (A2pm->A2pm) (middle of chain) -> D-alanyl-D-alanine zwitterion + Two disacharide linked murein units, tripeptide crosslinked tripeptide (A2pm->A2pm) (middle of chain)  (periplasm)
   Genes: PGOJNJHH_00967 or PGOJNJHH_04994 or PGOJNJHH_01172 or PGOJNJHH_01764 or PGOJNJHH_00839

504. Murein L,D-endopeptidase (murein3px3p) (periplasm)
   H2O + Two disacharide linked murein units, tripeptide crosslinked tripeptide (A2pm->A2pm) (middle of chain) -> Two linked disacharide tripeptide murein units (uncrosslinked, middle of chain)  (periplasm)
   Genes: PGOJNJHH_02502

505. Murein L,D-endopeptidase (murein5px3p) (periplasm)
   H2O + Two disacharide linked murein units, pentapeptide corsslinked tripeptide (A2pm->A2pm) (middle of chain) -> Two linked disacharide pentapeptide and tripeptide murein units (uncrosslinked, middle of chain)  (periplasm)
   Genes: PGOJNJHH_02502

506. Murein D,D-carboxypeptidase (murein5p3p) (periplasm)
   H2O + Two linked disacharide pentapeptide and tripeptide murein units (uncrosslinked, middle of chain) -> D-alanine + Two linked disacharide tetrapeptide and tripeptide murein units (uncrosslinked, middle of chain)  (periplasm)
   Genes: PGOJNJHH_00628 or PGOJNJHH_03546 or PGOJNJHH_00865 or PGOJNJHH_06350 or PGOJNJHH_02594 or PGOJNJHH_00362

507. DsbC:glutathione thiotransferase
   Protein disulfide isomerase II (oxidized) + 2 glutathionate(1-) -> Protein disulfide isomerase II (reduced) + glutathione disulfide(2-)  (periplasm)
   Genes: PGOJNJHH_03145

508. DsbG:glutathione thiotransferase
   Periplasmic disulfide isomerase/thiol-disulphide oxidase (oxidized) + 2 glutathionate(1-) -> Periplasmic disulfide isomerase/thiol-disulphide oxidase (reduced) + glutathione disulfide(2-)  (periplasm)
   Genes: PGOJNJHH_00602

509. Phospholipase A2 (phosphatidylethanolamine, n-C14:1) (periplasm)
   H2O + Phosphatidylethanolamine (ditetradec-7-enoyl, n-C14:1) -> 1-Acyl-sn-glycero-3-phosphoethanolamine (n-C14:1) + hydron + myristoleate  (periplasm)
   Genes: PGOJNJHH_06288

510. Lysophospholipase L1 (2-acylglycerophosphoethanolamine, n-C14:1) (periplasm)
   1-Acyl-sn-glycero-3-phosphoethanolamine (n-C14:1) + H2O -> glycerophosphatidylethanolamine + hydron + myristoleate  (periplasm)
   Genes: PGOJNJHH_00501

511. Phospholipase A2 (phosphatidylethanolamine, n-C18:1) (periplasm)
   H2O + Phosphatidylethanolamine (dioctadec-11-enoyl, n-C18:1) -> 1-Acyl-sn-glycero-3-phosphoethanolamine (n-C18:1) + hydron + oleate  (periplasm)
   Genes: PGOJNJHH_06288

512. Lysophospholipase L1 (2-acylglycerophosphoethanolamine, n-C18:1) (periplasm)
   1-Acyl-sn-glycero-3-phosphoethanolamine (n-C18:1) + H2O -> glycerophosphatidylethanolamine + hydron + oleate  (periplasm)
   Genes: PGOJNJHH_00501

513. Phospholipase A2 (phosphatidylethanolamine, n-C14:0) (periplasm)
   H2O + Phosphatidylethanolamine (ditetradecanoyl, n-C14:0) -> 1-myristoyl-sn-glycero-3-phosphoethanolamine zwitterion + hydron + tetradecanoate  (periplasm)
   Genes: PGOJNJHH_06288

514. Murein D,D-carboxypeptidase (murein5p5p) (periplasm)
   H2O + Two linked disacharide pentapeptide murein units (uncrosslinked, middle of chain) -> D-alanine + Two linked disacharide pentapeptide and tetrapeptide murein units (uncrosslinked, middle of chain)  (periplasm)
   Genes: PGOJNJHH_00628 or PGOJNJHH_03546 or PGOJNJHH_00865 or PGOJNJHH_06350 or PGOJNJHH_02594 or PGOJNJHH_00362

515. N-Acetyl-D-glucosamine(anhydrous)N-Acetylmuramyl-tetrapeptide beta -1,4-N-acetylglucosaminidase
   N-Acetyl-D-glucosamine(anhydrous)N-Acetylmuramyl-tetrapeptide + H2O -> N-acetyl-D-glucosamine + 1,6-anhydrous-N-Acetylmuramyl-tetrapeptide  (cytosol)
   Genes: PGOJNJHH_01163

516. Anhydrous-N-Acetylmuramyl-tetrapeptide L,D-carboxypeptidase
   1,6-anhydrous-N-Acetylmuramyl-tetrapeptide + H2O -> D-alanine + 1,6-anhydrous-N-Acetylmuramyl-tripeptide  (cytosol)
   Genes: PGOJNJHH_01274

517. Anhydrous-N-Acetylmuramyl-tetrapeptide amidase
   1,6-anhydrous-N-Acetylmuramyl-tetrapeptide + H2O -> L-alanine-D-glutamate-meso-2,6-diaminoheptanedioate-D-alanine + 1,6-anhydro-N-acetyl-beta-muramate  (cytosol)
   Genes: PGOJNJHH_00126

518. Murein L,D-carboxypeptidase (murein5p5p) (periplasm)
   H2O + Two linked disacharide pentapeptide murein units (uncrosslinked, middle of chain) -> D-alanyl-D-alanine zwitterion + Two linked disacharide pentapeptide and tripeptide murein units (uncrosslinked, middle of chain)  (periplasm)
   Genes: PGOJNJHH_01172 or PGOJNJHH_01764 or PGOJNJHH_00839 or PGOJNJHH_00967 or PGOJNJHH_04994

519. Phosphatidylglycerol phosphate phosphatase (periplasm, n-C14:0)
   H2O + Phosphatidylglycerophosphate (didodecanoyl, n-C12:0) -> Phosphatidylglycerol (didodecanoyl, n-C12:0) + phosphate  (periplasm)
   Genes: PGOJNJHH_00411 or PGOJNJHH_01383

520. Phosphatidylglycerol phosphate phosphatase (periplasm, n-C18:1)
   H2O + Phosphatidylglycerophosphate (dioctadec-11-enoyl, n-C18:1) -> Phosphatidylglycerol (dioctadec-11-enoyl, n-C18:1) + phosphate  (periplasm)
   Genes: PGOJNJHH_00411 or PGOJNJHH_01383

521. Lysophospholipase L2 (2-acylglycerophosphoglycerol, n-C14:0)
   2-Acyl-sn-glycero-3-phosphoglycerol (n-C14:0) + H2O -> sn-glycero-3-phosphoglycerol(1-) + hydron + tetradecanoate  (cytosol)
   Genes: PGOJNJHH_04144

522. Lysophospholipase L2 (2-acylglycerophosphoglycerol, n-C16:0)
   2-Acyl-sn-glycero-3-phosphoglycerol (n-C16:0) + H2O -> sn-glycero-3-phosphoglycerol(1-) + hydron + hexadecanoate  (cytosol)
   Genes: PGOJNJHH_04144

523. Lysophospholipase L2 (2-acylglycerophosphoglycerol, n-C12:0)
   2-Acyl-sn-glycero-3-phosphoglycerol (n-C12:0) + H2O -> dodecanoate + sn-glycero-3-phosphoglycerol(1-) + hydron  (cytosol)
   Genes: PGOJNJHH_04144

524. Phosphoethanolamine transferase (c-C16:1)
   (Kdo)2-lipid A(6-) (E. coli) + Phosphatidylethanolamine (dihexadec-9enoyl, n-C16:1) -> 1,2-di-palmitoleoyl-2-sn-glycerol + Phosphoethanolamine KDO(2)-lipid (A)  (periplasm)
   Genes: PGOJNJHH_03896

525. Phosphatidylserine syntase (n-C16:0)
   CDP-dipalmitoyl-sn-glycerol(2-) + L-serine -> cytidine 5'-monophosphate(2-) + hydron + Phosphatidylserine (dihexadecanoyl, n-C16:0)  (cytosol)
   Genes: PGOJNJHH_02822

526. Phosphatidylglycerol phosphate phosphatase (periplasm, n-C16:1)
   H2O + Phosphatidylglycerophosphate (dihexadec-9-enoyl, n-C16:1) -> Phosphatidylglycerol (dihexadec-9-enoyl, n-C16:1) + phosphate  (periplasm)
   Genes: PGOJNJHH_00411 or PGOJNJHH_01383

527. Phospholipase A1 (phosphatidylethanolamine, n-C14:1) (periplasm)
   H2O + Phosphatidylethanolamine (ditetradec-7-enoyl, n-C14:1) -> 2-Acyl-sn-glycero-3-phosphoethanolamine (n-C14:1) + hydron + myristoleate  (periplasm)
   Genes: PGOJNJHH_06288

528. Lysophospholipase L2 (2-acylglycerophosphoethanolamine, n-C12:0)
   2-Acyl-sn-glycero-3-phosphoethanolamine (n-C12:0) + H2O -> dodecanoate + glycerophosphatidylethanolamine + hydron  (cytosol)
   Genes: PGOJNJHH_04144

529. Phospholipase A2 (phosphatidylethanolamine, n-C12:0) (periplasm)
   H2O + Phosphatidylethanolamine (didodecanoyl, n-C12:0) -> PE(12:0/0:0) + dodecanoate + hydron  (periplasm)
   Genes: PGOJNJHH_06288

530. Lysophospholipase L2 (2-acylglycerophosphotidate, n-C12:0)
   2-dodecanoyl-sn-glycerol 3-phosphate + H2O -> dodecanoate + sn-glycerol 3-phosphate(2-) + 2 hydron  (cytosol)
   Genes: PGOJNJHH_04144

531. Phospholipase A2 (phosphatidylethanolamine, n-C16:1) (periplasm)
   H2O + Phosphatidylethanolamine (dihexadec-9enoyl, n-C16:1) -> 1-Acyl-sn-glycero-3-phosphoethanolamine (n-C16:1) + hydron + palmitoleate  (periplasm)
   Genes: PGOJNJHH_06288

532. Lysophospholipase L1 (2-acylglycerophosphoethanolamine, n-C16:1) (periplasm)
   1-Acyl-sn-glycero-3-phosphoethanolamine (n-C16:1) + H2O -> glycerophosphatidylethanolamine + hydron + palmitoleate  (periplasm)
   Genes: PGOJNJHH_00501

533. Lysophospholipase L2 (2-acylglycerophosphotidate, n-C14:0)
   2-tetradecanoyl-sn-glycerol 3-phosphate + H2O -> sn-glycerol 3-phosphate(2-) + 2 hydron + tetradecanoate  (cytosol)
   Genes: PGOJNJHH_04144

534. Lysophospholipase L2 (2-acylglycerophosphotidate, n-C16:0)
   2-hexadecanoyl-sn-glycerol 3-phosphate + H2O -> sn-glycerol 3-phosphate(2-) + 2 hydron + hexadecanoate  (cytosol)
   Genes: PGOJNJHH_04144

535. Lysophospholipase L2 (2-acylglycerophosphotidate, n-C16:1)
   2-hexadec-9-enoyl-sn-glycerol 3-phosphate + H2O -> sn-glycerol 3-phosphate(2-) + 2 hydron + palmitoleate  (cytosol)
   Genes: PGOJNJHH_04144

536. Lysophospholipase L2 (2-acylglycerophosphotidate, n-C18:0)
   2-octadecanoyl-sn-glycerol 3-phosphate + H2O -> sn-glycerol 3-phosphate(2-) + 2 hydron + octadecanoate  (cytosol)
   Genes: PGOJNJHH_04144

537. Lysophospholipase L2 (2-acylglycerophosphotidate, n-C18:1)
   2-octadec-11-enoyl-sn-glycerol 3-phosphate + H2O -> sn-glycerol 3-phosphate(2-) + 2 hydron + oleate  (cytosol)
   Genes: PGOJNJHH_04144

538. Cyclic pyranopterin monophosphate synthase
   GTP(4-) + H2O -> Cyclic pyranopterin monophosphate + diphosphate(3-)  (cytosol)
   Genes: PGOJNJHH_00785 and PGOJNJHH_00783

539. 1-O-Methyl-Beta-D-glucuronidase
   H2O + 1-O-methyl-Beta-D-glucuronate -> D-glucopyranuronate + methanol  (cytosol)
   Genes: PGOJNJHH_01690

540. Enterochelin Esterase (Fe containing)
   Fe-enterobactin + H2O -> 2-3-dihydroxybenzoylserine trimer-Fe-III  (cytosol)
   Genes: PGOJNJHH_00574

541. Fe(III)-(2,3-dihydroxybenzoylserine)3 reductase via NADPH
   2 2-3-dihydroxybenzoylserine trimer-Fe-III + NADPH(4-) -> 2 2-3-dihydroxybenzoylserine trimer + 2 iron(2+) + 3 hydron + NADP(3-)  (cytosol)
   Genes: PGOJNJHH_03431

542. tellurite methyltransferase
   (S)-S-adenosyl-L-methionine + tellurite -> S-adenosyl-L-homocysteine zwitterion + methanetelluronate(1-)  (cytosol)
   Genes: PGOJNJHH_01491

543. Phospho-AI-2 isomerase
   (2S)-2-hydroxy-3,4-diketopentyl phosphate(2-) -> 3-hydroxy-5-phosphonooxypentane-2,4-dione  (cytosol)
   Genes: PGOJNJHH_01612

544. ?-D-xyloside xylohydrolase
   H2O + Isoprimeverose -> D-glucopyranose + D-xylopyranose  (cytosol)
   Genes: PGOJNJHH_05418

545. Phosphoethanolamine transferase (c-C16:1)
   (Kdo)2-lipid A(6-) (E. coli) + Phosphatidylethanolamine (dioctadec-11-enoyl, n-C18:1) -> 1,2-di-[(11Z)-octadecenoyl]glycerol + Phosphoethanolamine KDO(2)-lipid (A)  (periplasm)
   Genes: PGOJNJHH_03896

546. Acid phosphatase (FMN)
   FMN + H2O -> phosphate + riboflavin  (periplasm)
   Genes: PGOJNJHH_00371

547. 2-hydroxycyclohepta-1,4,6-triene-1-carboxyl-CoA thioesterase
   2-hydroxycyclohepta-1,4,6-triene-1-carboxyl-CoA + H2O -> 2-hydroxycyclohepta-1,4,6-triene-1-carboxylate + coenzyme A(4-)  (cytosol)
   Genes: PGOJNJHH_01481

548. cyclic bis(3'->5')diguanylate 3'-guanylylhydrolase
   Ecoli_panGEMs__C16463 + H2O -> pGpG(3-)  (cytosol)
   Genes: PGOJNJHH_01905 and PGOJNJHH_00857 and PGOJNJHH_02339 and PGOJNJHH_02551 and PGOJNJHH_03870 and PGOJNJHH_04407 and PGOJNJHH_00453 and PGOJNJHH_01236

549. S-adenosyl-L-methionine:tRNA 5-(aminomethyl)-2-thiouridylate N-methyltransferase
   Ecoli_panGEMs__C11478 + (S)-S-adenosyl-L-methionine -> Ecoli_panGEMs__C04728 + S-adenosyl-L-homocysteine zwitterion  (cytosol)
   Genes: PGOJNJHH_02498

550. 6-carboxy-5,6,7,8-tetrahydropterin ammonia-lyase
   Ecoli_panGEMs__cph4 -> 7-carboxylato-7-deazaguanine + Ecoli_panGEMs__nh4  (cytosol)
   Genes: PGOJNJHH_03009

551. acyl-CoA:L-glutamine N-acyltransferase
   Ecoli_panGEMs__acoa + L-glutamine -> Ecoli_panGEMs__C02716 + coenzyme A(4-)  (cytosol)
   Genes: PGOJNJHH_03078

552. N4-acetylcytidine amidohydrolase
   Ecoli_panGEMs__C22293 + H2O -> acetate + cytidine  (cytosol)
   Genes: PGOJNJHH_03152

553. peptidylproline cis-trans-isomerase
   Ecoli_panGEMs__C03798 -> Ecoli_panGEMs__C03633  (cytosol)
   Genes: PGOJNJHH_03694 and PGOJNJHH_03712 and PGOJNJHH_04099 and PGOJNJHH_04606 and PGOJNJHH_00040 and PGOJNJHH_00528

554. ferrocytochrome-c:hydrogen-peroxide oxidoreductase
   2 Ecoli_panGEMs__focytcc553 + Ecoli_panGEMs__h2o2 -> 2 Ecoli_panGEMs__ficytc + 2 H2O  (cytosol)
   Genes: PGOJNJHH_03858

555. [Wnt]-O-(9Z)-hexadec-9-enoyl-L-serine acylhydrolase
   Ecoli_panGEMs__C21171 + H2O -> Ecoli_panGEMs__C08362 + Ecoli_panGEMs__C21172  (cytosol)
   Genes: PGOJNJHH_04585 and PGOJNJHH_00672

556. dolichyl beta-D-glucosyl-phosphate:alpha-D-Glc-(1->3)-alpha-D-Glc-(1->3)-alpha-D-Man-(1->2)-alpha-D-Man-(1->2)-alpha-D-Man-(1->3)-[alpha-D-Man-(1->2)-alpha-D-Man-(1->3)-[alpha-D-Man-(1->2)-alpha-D-Man-(1->6)]-alpha-D-Man-(1->6)]-beta-D-Man-(1->4)-beta-D-GlcNAc-(1->4)-alpha-D-GlcNAc-diphosphodolichol alpha-1,2-glucosyltransferase (configuration-retaining)
   Ecoli_panGEMs__G10599 + Ecoli_panGEMs__G10618 -> Ecoli_panGEMs__G00008 + Ecoli_panGEMs__G10622  (cytosol)
   Genes: PGOJNJHH_00353

557. CDP-diacylglycerol:phosphatidylglycerol diacylglycerolphosphotransferase (CMP-forming)
   Ecoli_panGEMs__cdpdag_cho + Ecoli_panGEMs__pglyc_cho -> Ecoli_panGEMs__clpn_cho + cytidine 5'-monophosphate(2-)  (cytosol)
   Genes: PGOJNJHH_01100

558. glutathione gamma-glutamyl cyclotransferase (5-oxo-L-proline producing)
   glutathionate(1-) -> Ecoli_panGEMs__5oxpro + L-cysteinylglycine zwitterion  (cytosol)
   Genes: PGOJNJHH_01308

559. 2-O-(alpha-D-mannosyl)-3-phosphoglycerate phosphohydrolase
   Ecoli_panGEMs__C11516 + H2O -> Ecoli_panGEMs__manglyc + phosphate  (cytosol)
   Genes: PGOJNJHH_02063

560. dCMP aminohydrolase
   2'-deoxycytosine 5'-monophosphate(2-) + H2O -> dUMP(2-) + Ecoli_panGEMs__nh4  (cytosol)
   Genes: PGOJNJHH_02195

561. Ferrichrome Fe(III)-loading reaction (spontaneous)
   iron(3+) + Ferrichrome minus Fe(III) -> Ferrichrome  (extracellular space)
   Genes: none (spontaneous)

562. Aerobactin Fe-loading reaction (spontaneous)
   aerobactinate(3-) + iron(3+) -> Aerobactin  (extracellular space)
   Genes: none (spontaneous)

563. Ferroxamine Fe3-loading reaction (spontaneous)
   iron(3+) + Ferroxamine minus Fe(3) -> Generic ferrioxamine-Fe-III  (extracellular space)
   Genes: none (spontaneous)

564. Enterobactin Fe(III) binding (spontaneous)
   enterobactin + iron(3+) -> Fe-enterobactin  (extracellular space)
   Genes: none (spontaneous)

565. Fe(III) hydroxamate Fe-loading reaction (spontaneaous)
   iron(3+) + Fe(III)hydoxamate, unloaded -> Fe(III)hydroxamate  (extracellular space)
   Genes: none (spontaneous)

566. Coprogen Fe-loading reaction (spontaneaous)
   Coprogen unloaded (no Fe(III)) + iron(3+) -> Coprogen  (extracellular space)
   Genes: none (spontaneous)

567. Dicitrate Fe(III) binding (spontaneous)
   2 citrate(3-) + iron(3+) -> Fe(III)dicitrate  (extracellular space)
   Genes: none (spontaneous)

568. Glycogen synthase (ADPGlc)
   ADP alpha-D-glucoside(2-) -> ADP(3-) + Glycogen + hydron  (cytosol)
   Genes: GAP

569. Glycogen phosphorylase
   Glycogen + phosphate -> D-glucopyranose 1-phosphate(2-)  (cytosol)
   Genes: PGOJNJHH_06213 or PGOJNJHH_03774

570. 1,4-alpha-glucan branching enzyme (glycogen -> bglycogen)
   Glycogen -> Branching glycogen  (cytosol)
   Genes: PGOJNJHH_03785

571. Glycogen phosphorylase
   Branching glycogen + phosphate -> D-glucopyranose 1-phosphate(2-)  (cytosol)
   Genes: PGOJNJHH_03774 or PGOJNJHH_06213

572. 1,4-alpha-glucan branching enzyme (glycogen -> bglycogen)
   Branching glycogen -> Glycogen  (cytosol)
   Genes: PGOJNJHH_03784

573. O16 antigen polymerase (periplasm)
   2 O16 antigen undecaprenyl diphosphate -> hydron + (O16 antigen)x2 undecaprenyl diphosphate + ditrans,polycis-undecaprenyl diphosphate(3-)  (periplasm)
   Genes: GAP

574. O16 antigen polymerase (periplasm)
   (O16 antigen)x2 undecaprenyl diphosphate + O16 antigen undecaprenyl diphosphate -> hydron + (O16 antigen)x3 undecaprenyl diphosphate + ditrans,polycis-undecaprenyl diphosphate(3-)  (periplasm)
   Genes: GAP

575. O16 antigen polymerase (periplasm)
   (O16 antigen)x3 undecaprenyl diphosphate + O16 antigen undecaprenyl diphosphate -> hydron + (O16 antigen)x4 undecaprenyl diphosphate + ditrans,polycis-undecaprenyl diphosphate(3-)  (periplasm)
   Genes: GAP

576. O16 anitgen (x4) ligase (periplasm)
   Core oligosaccharide lipid A + (O16 antigen)x4 undecaprenyl diphosphate -> hydron + (O16 antigen)x4 core oligosaccharide lipid A + ditrans,polycis-undecaprenyl diphosphate(3-)  (periplasm)
   Genes: GAP

577. Lipoate-ATP adenylate transferase
   ATP(4-) + (R)-lipoic acid -> Lipoyl-AMP + diphosphate(3-)  (cytosol)
   Genes: GAP

578. Lipoyl-adenylate protein ligase
   Lipoyl-AMP -> adenosine 5'-monophosphate(2-) + Lipoate (protein bound)  (cytosol)
   Genes: GAP

579. aconitase (half-reaction A, Citrate hydro-lyase)
   citrate(3-) <-> cis-aconitate(3-) + H2O  (cytosol)
   Genes: PGOJNJHH_00134 or PGOJNJHH_01381

580. Fe-enterobactin reduction via nadph
   2 Fe-enterobactin + NADPH(4-) -> 2 enterobactin + 2 iron(2+) + hydron + NADP(3-)  (cytosol)
   Genes: PGOJNJHH_03431

581. Ferric-dicitrate reductase via nadph
   2 Fe(III)dicitrate + NADPH(4-) -> 4 citrate(3-) + 2 iron(2+) + hydron + NADP(3-)  (cytosol)
   Genes: PGOJNJHH_03431